One subsystem of AGORA2 Kluyvera cryocrescens L2, a genome-scale metabolic model of Kluyvera cryocrescens L2, version 2.01: 9 reactions and 14 genes.
Reactions are grouped by the subsystem they have in other AGORA2 strains.

1. Alanine Racemase, EC 5.1.1.1
   L-alanine <-> D-alanine  (cytoplasm)
   Genes: KP80_RS01635 or KP80_RS20325

2. D-alanine--D-alanine ligase (EC 6.3.2.4)
   2 D-alanine + ATP -> ADP + D-Alanyl-D-alanine + H+ + phosphate  (cytoplasm)

3. D-Amino acid dehydrogenase, EC 1.4.99.1
   D-alanine + FAD + H2O -> FADH2 + Ammonium + Pyruvate  (cytoplasm)
   Genes: KP80_RS20320

4. Argininosuccinate Synthase, EC 6.3.4.5
   L-aspartate + ATP + L-citrulline -> AMP + N(omega)-(L-Arginino)succinate + H+ + Diphosphate  (cytoplasm)
   Genes: KP80_RS10795

5. Argininosuccinate Lyase, EC 4.3.2.1
   N(omega)-(L-Arginino)succinate <-> L-arginine + Fumarate  (cytoplasm)
   Genes: KP80_RS21885

6. Asparagine Synthase (Glutamine-Hydrolysing), EC 6.3.5.4
   L-aspartate + ATP + L-glutamine + H2O -> AMP + L-asparagine + L-glutamate + H+ + Diphosphate  (cytoplasm)
   Genes: KP80_RS17005

7. Aspartate Transaminase, EC 2.6.1.1
   2-Oxoglutarate + L-aspartate <-> L-glutamate + Oxaloacetate  (cytoplasm)
   Genes: KP80_RS11775 or KP80_RS11365 or KP80_RS11835 or KP80_RS10340 or KP80_RS01980 or KP80_RS12885

8. asparagine synthetase, EC 6.3.1.1
   L-aspartate + ATP + Ammonium -> AMP + L-asparagine + H+ + Diphosphate  (cytoplasm)
   Genes: KP80_RS15570

9. L-aspartase, EC 4.3.1.1
   L-aspartate -> Fumarate + Ammonium  (cytoplasm)
   Genes: KP80_RS16070

Genes: KP80_RS01635, KP80_RS20325, KP80_RS21885, KP80_RS10795, KP80_RS17005, KP80_RS15570, KP80_RS16070, KP80_RS11775, KP80_RS11365, KP80_RS11835, KP80_RS10340, KP80_RS01980, KP80_RS12885, KP80_RS20320

Subsystem: Alanine and aspartate metabolism